A KEGG organism pathway
Organism: Methylovulum psychrotolerans (Prokaryotes > Bacteria > other Gammaproteobacteria > Methylovulum) (part 1 of 6)
The steps and any description are KEGG's general ones. This genome's genes are matched to them by orthology.

Reaction sequence 1
(1) Acetyl-[acyl-carrier protein] + Malonyl-[acyl-carrier protein] <=> Acetoacetyl-[acp]. Acetyl-[acyl-carrier protein] + Malonyl-[acyl-carrier protein] <=> Acetoacetyl-[acp] + CO2 + Acyl-carrier protein (R04355, EC 2.3.1.179, 2.3.1.41). Catalysed by 3-oxoacyl-[acyl-carrier-protein] synthase I: CEK71_12545; 3-oxoacyl-[acyl-carrier-protein] synthase II: fabF (CEK71_17180).
(2) Acetoacetyl-[acp] <=> (3R)-3-Hydroxybutanoyl-[acyl-carrier protein]. (3R)-3-Hydroxybutanoyl-[acyl-carrier protein] + NADP+ <=> Acetoacetyl-[acp] + NADPH + H+ (R04533, EC 1.1.1.100). Catalysed by 3-oxoacyl-[acyl-carrier protein] reductase: CEK71_02815, fabG (CEK71_17170).
(3) (3R)-3-Hydroxybutanoyl-[acyl-carrier protein] <=> But-2-enoyl-[acyl-carrier protein]. (3R)-3-Hydroxybutanoyl-[acyl-carrier protein] <=> But-2-enoyl-[acyl-carrier protein] + H2O (R04428, EC 4.2.1.59). Catalysed by 3-hydroxyacyl-[acyl-carrier protein] dehydratase / trans-2-decenoyl-[acyl-carrier protein] isomerase: fabA (CEK71_12550); 3-hydroxyacyl-[acyl-carrier-protein] dehydratase: fabZ (CEK71_14950).
(4) But-2-enoyl-[acyl-carrier protein] <=> Butyryl-[acp]. Butyryl-[acp] + NAD+ <=> But-2-enoyl-[acyl-carrier protein] + NADH + H+ (R04429, EC 1.3.1.9). Catalysed by enoyl-[acyl-carrier protein] reductase I: CEK71_09420. Alternatively: Butyryl-[acp] + NADP+ <=> But-2-enoyl-[acyl-carrier protein] + NADPH + H+ (R04430, EC 1.3.1.10). Catalysed by enoyl-[acyl-carrier protein] reductase I: CEK71_09420.
(5) Butyryl-[acp] + Malonyl-[acyl-carrier protein] <=> 3-Oxohexanoyl-[acp]. Butyryl-[acp] + Malonyl-[acyl-carrier protein] <=> 3-Oxohexanoyl-[acp] + CO2 + Acyl-carrier protein (R04952, EC 2.3.1.179, 2.3.1.41). Catalysed by 3-oxoacyl-[acyl-carrier-protein] synthase I: CEK71_12545; 3-oxoacyl-[acyl-carrier-protein] synthase II: fabF.
(6) 3-Oxohexanoyl-[acp] <=> (3R)-3-Hydroxyhexanoyl-[acyl-carrier protein]. (3R)-3-Hydroxyhexanoyl-[acyl-carrier protein] + NADP+ <=> 3-Oxohexanoyl-[acp] + NADPH + H+ (R04953, EC 1.1.1.100). Catalysed by 3-oxoacyl-[acyl-carrier protein] reductase: CEK71_02815, fabG.
(7) (3R)-3-Hydroxyhexanoyl-[acyl-carrier protein] <=> trans-Hex-2-enoyl-[acp]. (3R)-3-Hydroxyhexanoyl-[acyl-carrier protein] <=> trans-Hex-2-enoyl-[acp] + H2O (R04954, EC 4.2.1.59). Catalysed by 3-hydroxyacyl-[acyl-carrier protein] dehydratase / trans-2-decenoyl-[acyl-carrier protein] isomerase: fabA; 3-hydroxyacyl-[acyl-carrier-protein] dehydratase: fabZ.
(8) trans-Hex-2-enoyl-[acp] <=> Hexanoyl-[acp]. Hexanoyl-[acp] + NAD+ <=> trans-Hex-2-enoyl-[acp] + NADH + H+ (R04955, EC 1.3.1.9). Catalysed by enoyl-[acyl-carrier protein] reductase I: CEK71_09420. Alternatively: Hexanoyl-[acp] + NADP+ <=> trans-Hex-2-enoyl-[acp] + NADPH + H+ (R04956, EC 1.3.1.10). Catalysed by enoyl-[acyl-carrier protein] reductase I: CEK71_09420.
(9) Hexanoyl-[acp] + Malonyl-[acyl-carrier protein] <=> 3-Oxooctanoyl-[acp]. Hexanoyl-[acp] + Malonyl-[acyl-carrier protein] <=> 3-Oxooctanoyl-[acp] + CO2 + Acyl-carrier protein (R04957, EC 2.3.1.179, 2.3.1.41). Catalysed by 3-oxoacyl-[acyl-carrier-protein] synthase I: CEK71_12545; 3-oxoacyl-[acyl-carrier-protein] synthase II: fabF.
(10) 3-Oxooctanoyl-[acp] <=> (3R)-3-Hydroxyoctanoyl-[acyl-carrier protein]. (3R)-3-Hydroxyoctanoyl-[acyl-carrier protein] + NADP+ <=> 3-Oxooctanoyl-[acp] + NADPH + H+ (R04536, EC 1.1.1.100). Catalysed by 3-oxoacyl-[acyl-carrier protein] reductase: CEK71_02815, fabG.
(11) (3R)-3-Hydroxyoctanoyl-[acyl-carrier protein] <=> trans-Oct-2-enoyl-[acp]. (3R)-3-Hydroxyoctanoyl-[acyl-carrier protein] <=> trans-Oct-2-enoyl-[acp] + H2O (R04537, EC 4.2.1.59). Catalysed by 3-hydroxyacyl-[acyl-carrier protein] dehydratase / trans-2-decenoyl-[acyl-carrier protein] isomerase: fabA; 3-hydroxyacyl-[acyl-carrier-protein] dehydratase: fabZ.
(12) trans-Oct-2-enoyl-[acp] <=> Octanoyl-[acp]. Octanoyl-[acp] + NAD+ <=> trans-Oct-2-enoyl-[acp] + NADH + H+ (R04958, EC 1.3.1.9). Catalysed by enoyl-[acyl-carrier protein] reductase I: CEK71_09420. Alternatively: Octanoyl-[acp] + NADP+ <=> trans-Oct-2-enoyl-[acp] + NADPH + H+ (R04959, EC 1.3.1.10). Catalysed by enoyl-[acyl-carrier protein] reductase I: CEK71_09420.
(13) Octanoyl-[acp] + Malonyl-[acyl-carrier protein] <=> 3-Oxodecanoyl-[acp]. Octanoyl-[acp] + Malonyl-[acyl-carrier protein] <=> 3-Oxodecanoyl-[acp] + CO2 + Acyl-carrier protein (R04960, EC 2.3.1.179, 2.3.1.41). Catalysed by 3-oxoacyl-[acyl-carrier-protein] synthase I: CEK71_12545; 3-oxoacyl-[acyl-carrier-protein] synthase II: fabF.
(14) 3-Oxodecanoyl-[acp] <=> (3R)-3-Hydroxydecanoyl-[acyl-carrier protein]. (3R)-3-Hydroxydecanoyl-[acyl-carrier protein] + NADP+ <=> 3-Oxodecanoyl-[acp] + NADPH (R04534, EC 1.1.1.100). Catalysed by 3-oxoacyl-[acyl-carrier protein] reductase: CEK71_02815, fabG.
(15) (3R)-3-Hydroxydecanoyl-[acyl-carrier protein] <=> trans-Dec-2-enoyl-[acp]. (3R)-3-Hydroxydecanoyl-[acyl-carrier protein] <=> trans-Dec-2-enoyl-[acp] + H2O (R04535, EC 4.2.1.59). Catalysed by 3-hydroxyacyl-[acyl-carrier protein] dehydratase / trans-2-decenoyl-[acyl-carrier protein] isomerase: fabA; 3-hydroxyacyl-[acyl-carrier-protein] dehydratase: fabZ.
(16) trans-Dec-2-enoyl-[acp] <=> Decanoyl-[acp]. Decanoyl-[acp] + NAD+ <=> trans-Dec-2-enoyl-[acp] + NADH + H+ (R04961, EC 1.3.1.9). Catalysed by enoyl-[acyl-carrier protein] reductase I: CEK71_09420. Alternatively: Decanoyl-[acp] + NADP+ <=> trans-Dec-2-enoyl-[acp] + NADPH + H+ (R04962, EC 1.3.1.10). Catalysed by enoyl-[acyl-carrier protein] reductase I: CEK71_09420.
(17) Decanoyl-[acp] + Malonyl-[acyl-carrier protein] <=> 3-Oxododecanoyl-[acp]. Decanoyl-[acp] + Malonyl-[acyl-carrier protein] <=> 3-Oxododecanoyl-[acp] + CO2 + Acyl-carrier protein (R04963, EC 2.3.1.179, 2.3.1.41). Catalysed by 3-oxoacyl-[acyl-carrier-protein] synthase I: CEK71_12545; 3-oxoacyl-[acyl-carrier-protein] synthase II: fabF.
(18) 3-Oxododecanoyl-[acp] <=> (3R)-3-Hydroxydodecanoyl-[acyl-carrier protein]. (3R)-3-Hydroxydodecanoyl-[acyl-carrier protein] + NADP+ <=> 3-Oxododecanoyl-[acp] + NADPH + H+ (R04964, EC 1.1.1.100). Catalysed by 3-oxoacyl-[acyl-carrier protein] reductase: CEK71_02815, fabG.
(19) (3R)-3-Hydroxydodecanoyl-[acyl-carrier protein] <=> trans-Dodec-2-enoyl-[acp]. (3R)-3-Hydroxydodecanoyl-[acyl-carrier protein] <=> trans-Dodec-2-enoyl-[acp] + H2O (R04965, EC 4.2.1.59). Catalysed by 3-hydroxyacyl-[acyl-carrier protein] dehydratase / trans-2-decenoyl-[acyl-carrier protein] isomerase: fabA; 3-hydroxyacyl-[acyl-carrier-protein] dehydratase: fabZ.
(20) trans-Dodec-2-enoyl-[acp] <=> Dodecanoyl-[acyl-carrier protein]. Dodecanoyl-[acyl-carrier protein] + NAD+ <=> trans-Dodec-2-enoyl-[acp] + NADH + H+ (R04724, EC 1.3.1.9). Catalysed by enoyl-[acyl-carrier protein] reductase I: CEK71_09420. Alternatively: Dodecanoyl-[acyl-carrier protein] + NADP+ <=> trans-Dodec-2-enoyl-[acp] + NADPH + H+ (R04725, EC 1.3.1.10). Catalysed by enoyl-[acyl-carrier protein] reductase I: CEK71_09420.
(21) Dodecanoyl-[acyl-carrier protein] + Malonyl-[acyl-carrier protein] <=> 3-Oxotetradecanoyl-[acp]. Dodecanoyl-[acyl-carrier protein] + Malonyl-[acyl-carrier protein] <=> 3-Oxotetradecanoyl-[acp] + CO2 + Acyl-carrier protein (R04726, EC 2.3.1.179, 2.3.1.41). Catalysed by 3-oxoacyl-[acyl-carrier-protein] synthase I: CEK71_12545; 3-oxoacyl-[acyl-carrier-protein] synthase II: fabF.
(22) 3-Oxotetradecanoyl-[acp] <=> (3R)-3-Hydroxytetradecanoyl-[acyl-carrier protein]. (3R)-3-Hydroxytetradecanoyl-[acyl-carrier protein] + NADP+ <=> 3-Oxotetradecanoyl-[acp] + NADPH + H+ (R04566, EC 1.1.1.100). Catalysed by 3-oxoacyl-[acyl-carrier protein] reductase: CEK71_02815, fabG.
(23) (3R)-3-Hydroxytetradecanoyl-[acyl-carrier protein] <=> trans-Tetradec-2-enoyl-[acp]. (3R)-3-Hydroxytetradecanoyl-[acyl-carrier protein] <=> trans-Tetradec-2-enoyl-[acp] + H2O (R04568, EC 4.2.1.59). Catalysed by 3-hydroxyacyl-[acyl-carrier protein] dehydratase / trans-2-decenoyl-[acyl-carrier protein] isomerase: fabA; 3-hydroxyacyl-[acyl-carrier-protein] dehydratase: fabZ.
(24) trans-Tetradec-2-enoyl-[acp] <=> Tetradecanoyl-[acp]. Tetradecanoyl-[acp] + NAD+ <=> trans-Tetradec-2-enoyl-[acp] + NADH + H+ (R04966, EC 1.3.1.9). Catalysed by enoyl-[acyl-carrier protein] reductase I: CEK71_09420. Alternatively: Tetradecanoyl-[acp] + NADP+ <=> trans-Tetradec-2-enoyl-[acp] + NADPH + H+ (R04967, EC 1.3.1.10). Catalysed by enoyl-[acyl-carrier protein] reductase I: CEK71_09420.
(25) Tetradecanoyl-[acp] + Malonyl-[acyl-carrier protein] <=> 3-Oxohexadecanoyl-[acp]. Tetradecanoyl-[acp] + Malonyl-[acyl-carrier protein] <=> 3-Oxohexadecanoyl-[acp] + CO2 + Acyl-carrier protein (R04968, EC 2.3.1.179, 2.3.1.41). Catalysed by 3-oxoacyl-[acyl-carrier-protein] synthase I: CEK71_12545; 3-oxoacyl-[acyl-carrier-protein] synthase II: fabF.
(26) 3-Oxohexadecanoyl-[acp] <=> (3R)-3-Hydroxypalmitoyl-[acyl-carrier protein]. (3R)-3-Hydroxypalmitoyl-[acyl-carrier protein] + NADP+ <=> 3-Oxohexadecanoyl-[acp] + NADPH + H+ (R04543, EC 1.1.1.100). Catalysed by 3-oxoacyl-[acyl-carrier protein] reductase: CEK71_02815, fabG.
(27) (3R)-3-Hydroxypalmitoyl-[acyl-carrier protein] <=> trans-Hexadec-2-enoyl-[acp]. (3R)-3-Hydroxypalmitoyl-[acyl-carrier protein] <=> trans-Hexadec-2-enoyl-[acp] + H2O (R04544, EC 4.2.1.59). Catalysed by 3-hydroxyacyl-[acyl-carrier protein] dehydratase / trans-2-decenoyl-[acyl-carrier protein] isomerase: fabA; 3-hydroxyacyl-[acyl-carrier-protein] dehydratase: fabZ.
(28) trans-Hexadec-2-enoyl-[acp] <=> Hexadecanoyl-[acp]. Hexadecanoyl-[acp] + NAD+ <=> trans-Hexadec-2-enoyl-[acp] + NADH + H+ (R04969, EC 1.3.1.9). Catalysed by enoyl-[acyl-carrier protein] reductase I: CEK71_09420. Alternatively: Hexadecanoyl-[acp] + NADP+ <=> trans-Hexadec-2-enoyl-[acp] + NADPH + H+ (R04970, EC 1.3.1.10). Catalysed by enoyl-[acyl-carrier protein] reductase I: CEK71_09420.

Reaction sequence 2 (genes listed for only part of it)
(1) GTP <=> Formamidopyrimidine nucleoside triphosphate. GTP + H2O <=> Formamidopyrimidine nucleoside triphosphate (R00428, EC 3.5.4.16). Catalysed by GTP cyclohydrolase IA: folE (CEK71_12245).
(2) Formamidopyrimidine nucleoside triphosphate <=> 2,5-Diaminopyrimidine nucleoside triphosphate. Formamidopyrimidine nucleoside triphosphate + H2O <=> 2,5-Diaminopyrimidine nucleoside triphosphate + Formate (R05046, EC 3.5.4.16). Catalysed by GTP cyclohydrolase IA: folE.
(3) 2,5-Diaminopyrimidine nucleoside triphosphate <=> 2,5-Diamino-6-(5'-triphosphoryl-3',4'-trihydroxy-2'-oxopentyl)-amino-4-oxopyrimidine (R05048, EC 3.5.4.16). Catalysed by GTP cyclohydrolase IA: folE.
(4) 2,5-Diamino-6-(5'-triphosphoryl-3',4'-trihydroxy-2'-oxopentyl)-amino-4-oxopyrimidine <=> 7,8-Dihydroneopterin 3'-triphosphate. 7,8-Dihydroneopterin 3'-triphosphate + H2O <=> 2,5-Diamino-6-(5'-triphosphoryl-3',4'-trihydroxy-2'-oxopentyl)-amino-4-oxopyrimidine (R04639, EC 3.5.4.16). Catalysed by GTP cyclohydrolase IA: folE.
(5) 7,8-Dihydroneopterin 3'-triphosphate <=> Dihydroneopterin phosphate. Reaction R04638. No gene is listed for this step.
(6) Dihydroneopterin phosphate <=> 7,8-Dihydroneopterin. Reaction R04621. No gene is listed for this step.
- Alternative to steps 5-6: 7,8-Dihydroneopterin 3'-triphosphate <=> 7,8-Dihydroneopterin. 7,8-Dihydroneopterin 3'-triphosphate + 3 H2O <=> 7,8-Dihydroneopterin + 3 Orthophosphate (R04620, EC 3.1.3.1). Catalysed by alkaline phosphatase: CEK71_12620.
(7) 7,8-Dihydroneopterin <=> 6-(Hydroxymethyl)-7,8-dihydropterin. 7,8-Dihydroneopterin <=> Glycolaldehyde + 6-(Hydroxymethyl)-7,8-dihydropterin (R03504, EC 4.1.2.25). Catalysed by 7,8-dihydroneopterin aldolase/epimerase/oxygenase: folB (CEK71_19940).
(8) 6-(Hydroxymethyl)-7,8-dihydropterin <=> 6-Hydroxymethyl-7,8-dihydropterin diphosphate. ATP + 6-(Hydroxymethyl)-7,8-dihydropterin <=> AMP + 6-Hydroxymethyl-7,8-dihydropterin diphosphate (R03503, EC 2.7.6.3). Catalysed by 2-amino-4-hydroxy-6-hydroxymethyldihydropteridine diphosphokinase: folK (CEK71_07300), folK (CEK71_19935).
(9) From the product of step 7: 6-(Hydroxymethyl)-7,8-dihydropterin <=> Dihydropteroate. 6-(Hydroxymethyl)-7,8-dihydropterin + 4-Aminobenzoate <=> Dihydropteroate + H2O (R03066, EC 2.5.1.15). Catalysed by dihydropteroate synthase: folP (CEK71_02720).
(10) From the product of step 8: 6-Hydroxymethyl-7,8-dihydropterin diphosphate <=> Dihydropteroate. 6-Hydroxymethyl-7,8-dihydropterin diphosphate + 4-Aminobenzoate <=> Diphosphate + Dihydropteroate (R03067, EC 2.5.1.15). Catalysed by dihydropteroate synthase: folP.
(11) Dihydropteroate <=> Dihydrofolate. ATP + Dihydropteroate + L-Glutamate <=> ADP + Orthophosphate + Dihydrofolate (R02237, EC 6.3.2.12, 6.3.2.17). Catalysed by dihydrofolate synthase / folylpolyglutamate synthase: CEK71_08925.
(12) Dihydrofolate <=> Tetrahydrofolate. Tetrahydrofolate + NAD+ <=> Dihydrofolate + NADH + H+ (R00936, EC 1.5.1.3). Catalysed by dihydrofolate reductase: CEK71_05980. Alternatively: Tetrahydrofolate + NADP+ <=> Dihydrofolate + NADPH + H+ (R00939, EC 1.5.1.3). Catalysed by dihydrofolate reductase: CEK71_05980.

Reaction sequence 3
(1) Pyruvate <=> (S)-2-Acetolactate. (S)-2-Acetolactate + CO2 <=> 2 Pyruvate (R00226, EC 2.2.1.6). Catalysed by acetolactate synthase I/II/III large subunit: ilvB (CEK71_09305); acetolactate synthase I/III small subunit: CEK71_09310.
(2) (S)-2-Acetolactate <=> 3-Hydroxy-3-methyl-2-oxobutanoic acid (R05071, EC 1.1.1.86). Catalysed by ketol-acid reductoisomerase: CEK71_09315.
(3) 3-Hydroxy-3-methyl-2-oxobutanoic acid => (R)-2,3-Dihydroxy-3-methylbutanoate. (R)-2,3-Dihydroxy-3-methylbutanoate + NADP+ <=> 3-Hydroxy-3-methyl-2-oxobutanoic acid + NADPH + H+ (R04440, EC 1.1.1.86). Catalysed by ketol-acid reductoisomerase: CEK71_09315.
- Alternative to steps 2-3: (S)-2-Acetolactate => (R)-2,3-Dihydroxy-3-methylbutanoate. (R)-2,3-Dihydroxy-3-methylbutanoate + NADP+ <=> (S)-2-Acetolactate + NADPH + H+ (R04439, EC 1.1.1.86). Catalysed by ketol-acid reductoisomerase: CEK71_09315.
(4) (R)-2,3-Dihydroxy-3-methylbutanoate <=> 3-Methyl-2-oxobutanoic acid. (R)-2,3-Dihydroxy-3-methylbutanoate <=> 3-Methyl-2-oxobutanoic acid + H2O (R04441, EC 4.2.1.9). Catalysed by dihydroxy-acid dehydratase: ilvD (CEK71_11670).
(5) 3-Methyl-2-oxobutanoic acid <=> L-Valine. L-Valine + 2-Oxoglutarate <=> 3-Methyl-2-oxobutanoic acid + L-Glutamate (R01214, EC 2.6.1.42). Catalysed by branched-chain amino acid aminotransferase: CEK71_13335.
(6) New starting compound: 2-Oxobutanoate <=> (S)-2-Aceto-2-hydroxybutanoate. Pyruvate + 2-Oxobutanoate <=> (S)-2-Aceto-2-hydroxybutanoate + CO2 (R08648, EC 2.2.1.6). Catalysed by acetolactate synthase I/II/III large subunit: ilvB; acetolactate synthase I/III small subunit: CEK71_09310.
(7) (S)-2-Aceto-2-hydroxybutanoate <=> (R)-3-Hydroxy-3-methyl-2-oxopentanoate (R05069, EC 1.1.1.86). Catalysed by ketol-acid reductoisomerase: CEK71_09315.
(8) (R)-3-Hydroxy-3-methyl-2-oxopentanoate => (R)-2,3-Dihydroxy-3-methylpentanoate. (R)-2,3-Dihydroxy-3-methylpentanoate + NADP+ <=> (R)-3-Hydroxy-3-methyl-2-oxopentanoate + NADPH + H+ (R05068, EC 1.1.1.86). Catalysed by ketol-acid reductoisomerase: CEK71_09315.
(9) (R)-2,3-Dihydroxy-3-methylpentanoate <=> (S)-3-Methyl-2-oxopentanoic acid. (R)-2,3-Dihydroxy-3-methylpentanoate <=> (S)-3-Methyl-2-oxopentanoic acid + H2O (R05070, EC 4.2.1.9). Catalysed by dihydroxy-acid dehydratase: ilvD.
(10) (S)-3-Methyl-2-oxopentanoic acid <=> L-Isoleucine. L-Isoleucine + 2-Oxoglutarate <=> (S)-3-Methyl-2-oxopentanoic acid + L-Glutamate (R02199, EC 2.6.1.42). Catalysed by branched-chain amino acid aminotransferase: CEK71_13335.

Reaction sequence 4
(1) 5-Phospho-alpha-D-ribose 1-diphosphate + L-Glutamine <=> 5-Phosphoribosylamine. 5-Phosphoribosylamine + Diphosphate + L-Glutamate <=> L-Glutamine + 5-Phospho-alpha-D-ribose 1-diphosphate + H2O (R01072, EC 2.4.2.14). Catalysed by amidophosphoribosyltransferase: CEK71_08940.
(2) 5-Phosphoribosylamine <=> 5'-Phosphoribosylglycinamide. ATP + 5-Phosphoribosylamine + Glycine <=> ADP + Orthophosphate + 5'-Phosphoribosylglycinamide (R04144, EC 6.3.4.13). Catalysed by phosphoribosylamine---glycine ligase: CEK71_13200.
(3) 5'-Phosphoribosylglycinamide <=> 5'-Phosphoribosyl-N-formylglycinamide. Formate + ATP + 5'-Phosphoribosylglycinamide <=> ADP + Orthophosphate + 5'-Phosphoribosyl-N-formylglycinamide (R06974, EC 6.3.1.21). Catalysed by phosphoribosylglycinamide formyltransferase 2: CEK71_18655.
(4) 5'-Phosphoribosyl-N-formylglycinamide <=> 2-(Formamido)-N1-(5'-phosphoribosyl)acetamidine. ATP + 5'-Phosphoribosyl-N-formylglycinamide + L-Glutamine + H2O <=> ADP + Orthophosphate + 2-(Formamido)-N1-(5'-phosphoribosyl)acetamidine + L-Glutamate (R04463, EC 6.3.5.3). Catalysed by phosphoribosylformylglycinamidine synthase: CEK71_03250.
(5) 2-(Formamido)-N1-(5'-phosphoribosyl)acetamidine <=> Aminoimidazole ribotide. ATP + 2-(Formamido)-N1-(5'-phosphoribosyl)acetamidine <=> ADP + Orthophosphate + Aminoimidazole ribotide (R04208, EC 6.3.3.1). Catalysed by phosphoribosylformylglycinamidine cyclo-ligase: CEK71_08500.
(6) Aminoimidazole ribotide <=> 5-Carboxyamino-1-(5-phospho-D-ribosyl)imidazole. ATP + Aminoimidazole ribotide + HCO3- <=> ADP + Orthophosphate + 5-Carboxyamino-1-(5-phospho-D-ribosyl)imidazole (R07404, EC 6.3.4.18). Catalysed by 5-(carboxyamino)imidazole ribonucleotide synthase: CEK71_07725.
(7) 5-Carboxyamino-1-(5-phospho-D-ribosyl)imidazole <=> 1-(5-Phospho-D-ribosyl)-5-amino-4-imidazolecarboxylate (R07405, EC 5.4.99.18). Catalysed by 5-(carboxyamino)imidazole ribonucleotide mutase: purE (CEK71_07730).
(8) 1-(5-Phospho-D-ribosyl)-5-amino-4-imidazolecarboxylate <=> 1-(5'-Phosphoribosyl)-5-amino-4-(N-succinocarboxamide)-imidazole. ATP + 1-(5-Phospho-D-ribosyl)-5-amino-4-imidazolecarboxylate + L-Aspartate <=> ADP + Orthophosphate + 1-(5'-Phosphoribosyl)-5-amino-4-(N-succinocarboxamide)-imidazole (R04591, EC 6.3.2.6). Catalysed by phosphoribosylaminoimidazole-succinocarboxamide synthase: CEK71_11930.
(9) 1-(5'-Phosphoribosyl)-5-amino-4-(N-succinocarboxamide)-imidazole <=> 1-(5'-Phosphoribosyl)-5-amino-4-imidazolecarboxamide. 1-(5'-Phosphoribosyl)-5-amino-4-(N-succinocarboxamide)-imidazole <=> Fumarate + 1-(5'-Phosphoribosyl)-5-amino-4-imidazolecarboxamide (R04559, EC 4.3.2.2). Catalysed by adenylosuccinate lyase: CEK71_05665.
(10) 1-(5'-Phosphoribosyl)-5-amino-4-imidazolecarboxamide <=> 1-(5'-Phosphoribosyl)-5-formamido-4-imidazolecarboxamide. 10-Formyltetrahydrofolate + 1-(5'-Phosphoribosyl)-5-amino-4-imidazolecarboxamide <=> Tetrahydrofolate + 1-(5'-Phosphoribosyl)-5-formamido-4-imidazolecarboxamide (R04560, EC 2.1.2.3). Catalysed by phosphoribosylaminoimidazolecarboxamide formyltransferase / IMP cyclohydrolase: CEK71_13205.
(11) 1-(5'-Phosphoribosyl)-5-formamido-4-imidazolecarboxamide <=> IMP. IMP + H2O <=> 1-(5'-Phosphoribosyl)-5-formamido-4-imidazolecarboxamide (R01127, EC 3.5.4.10). Catalysed by phosphoribosylaminoimidazolecarboxamide formyltransferase / IMP cyclohydrolase: CEK71_13205.

Reaction sequence 5
(1) 5-Phospho-alpha-D-ribose 1-diphosphate <=> 1-(5-Phospho-D-ribosyl)-ATP. 1-(5-Phospho-D-ribosyl)-ATP + Diphosphate <=> ATP + 5-Phospho-alpha-D-ribose 1-diphosphate (R01071, EC 2.4.2.17). Catalysed by ATP phosphoribosyltransferase: CEK71_09755; ATP phosphoribosyltransferase regulatory subunit: CEK71_14480.
(2) 1-(5-Phospho-D-ribosyl)-ATP <=> Phosphoribosyl-AMP. 1-(5-Phospho-D-ribosyl)-ATP + H2O <=> Phosphoribosyl-AMP + Diphosphate (R04035, EC 3.6.1.31). Catalysed by phosphoribosyl-ATP pyrophosphohydrolase: CEK71_06875.
(3) Phosphoribosyl-AMP <=> 5-(5-Phospho-D-ribosylaminoformimino)-1-(5-phosphoribosyl)-imidazole-4-carboxamide. Phosphoribosyl-AMP + H2O <=> 5-(5-Phospho-D-ribosylaminoformimino)-1-(5-phosphoribosyl)-imidazole-4-carboxamide (R04037, EC 3.5.4.19). Catalysed by phosphoribosyl-AMP cyclohydrolase: CEK71_06880.
(4) 5-(5-Phospho-D-ribosylaminoformimino)-1-(5-phosphoribosyl)-imidazole-4-carboxamide <=> N-(5'-Phospho-D-1'-ribulosylformimino)-5-amino-1-(5''-phospho-D-ribosyl)-4-imidazolecarboxamide (R04640, EC 5.3.1.16). Catalysed by phosphoribosylformimino-5-aminoimidazole carboxamide ribotide isomerase: CEK71_02650, hisA (CEK71_06905).
(5) N-(5'-Phospho-D-1'-ribulosylformimino)-5-amino-1-(5''-phospho-D-ribosyl)-4-imidazolecarboxamide <=> D-erythro-1-(Imidazol-4-yl)glycerol 3-phosphate. N-(5'-Phospho-D-1'-ribulosylformimino)-5-amino-1-(5''-phospho-D-ribosyl)-4-imidazolecarboxamide + L-Glutamine <=> D-erythro-1-(Imidazol-4-yl)glycerol 3-phosphate + 1-(5'-Phosphoribosyl)-5-amino-4-imidazolecarboxamide + L-Glutamate (R04558, EC 4.3.2.10). Catalysed by imidazole glycerol-phosphate synthase subunit HisF: CEK71_06890; imidazole glycerol-phosphate synthase subunit HisH: hisH (CEK71_06910).
(6) D-erythro-1-(Imidazol-4-yl)glycerol 3-phosphate <=> 3-(Imidazol-4-yl)-2-oxopropyl phosphate. D-erythro-1-(Imidazol-4-yl)glycerol 3-phosphate <=> 3-(Imidazol-4-yl)-2-oxopropyl phosphate + H2O (R03457, EC 4.2.1.19). Catalysed by imidazoleglycerol-phosphate dehydratase: CEK71_06915.
(7) 3-(Imidazol-4-yl)-2-oxopropyl phosphate <=> L-Histidinol phosphate. L-Histidinol phosphate + 2-Oxoglutarate <=> 3-(Imidazol-4-yl)-2-oxopropyl phosphate + L-Glutamate (R03243, EC 2.6.1.9). Catalysed by histidinol-phosphate aminotransferase: CEK71_09765, CEK71_16065.
(8) L-Histidinol phosphate <=> L-Histidinol. L-Histidinol phosphate + H2O <=> L-Histidinol + Orthophosphate (R03013, EC 3.1.3.15). Catalysed by histidinol-phosphatase (PHP family): CEK71_09905.
(9) L-Histidinol <=> L-Histidinal. L-Histidinol + NAD+ <=> L-Histidinal + NADH + H+ (R03012, EC 1.1.1.23). Catalysed by histidinol dehydrogenase: hisD (CEK71_09660).
(10) L-Histidinal <=> L-Histidine. L-Histidinal + H2O + NAD+ <=> L-Histidine + NADH + H+ (R01163, EC 1.1.1.23). Catalysed by histidinol dehydrogenase: hisD.

Reaction sequence 6
(1) Acetyl-CoA + Oxaloacetate <=> Citrate. Citrate + CoA <=> Acetyl-CoA + H2O + Oxaloacetate (R00351, EC 2.3.3.1). Catalysed by citrate synthase: gltA (CEK71_12305).
(2) Citrate <=> Isocitrate. Citrate <=> cis-Aconitate + H2O (R01325, EC 4.2.1.3). Catalysed by aconitate hydratase 2 / 2-methylisocitrate dehydratase: acnB (CEK71_09165). Then: Isocitrate <=> cis-Aconitate + H2O (R01900, EC 4.2.1.3). Catalysed by aconitate hydratase 2 / 2-methylisocitrate dehydratase: acnB. Alternatively: Citrate <=> Isocitrate (R01324, EC 4.2.1.3). Catalysed by aconitate hydratase 2 / 2-methylisocitrate dehydratase: acnB.
(3) Isocitrate <=> 2-Oxoglutarate. Isocitrate + NAD+ <=> 2-Oxoglutarate + CO2 + NADH + H+ (R00709, EC 1.1.1.41). Catalysed by isocitrate dehydrogenase (NAD+): CEK71_20855.
(4) 2-Oxoglutarate + Enzyme N6-(lipoyl)lysine => [Dihydrolipoyllysine-residue succinyltransferase] S-succinyldihydrolipoyllysine. 2-Oxoglutarate + Thiamin diphosphate <=> 3-Carboxy-1-hydroxypropyl-ThPP + CO2 (R00621, EC 1.2.4.2). Catalysed by 2-oxoglutarate dehydrogenase E1 component: CEK71_03220. Then: 3-Carboxy-1-hydroxypropyl-ThPP + Enzyme N6-(lipoyl)lysine <=> [Dihydrolipoyllysine-residue succinyltransferase] S-succinyldihydrolipoyllysine + Thiamin diphosphate (R03316, EC 1.2.4.2). Catalysed by 2-oxoglutarate dehydrogenase E1 component: CEK71_03220. Alternatively: 2-Oxoglutarate + Enzyme N6-(lipoyl)lysine <=> [Dihydrolipoyllysine-residue succinyltransferase] S-succinyldihydrolipoyllysine + CO2 (R01700, EC 1.2.4.2). Catalysed by 2-oxoglutarate dehydrogenase E1 component: CEK71_03220.
(5) [Dihydrolipoyllysine-residue succinyltransferase] S-succinyldihydrolipoyllysine => Succinyl-CoA + Enzyme N6-(dihydrolipoyl)lysine. Succinyl-CoA + Enzyme N6-(dihydrolipoyl)lysine <=> CoA + [Dihydrolipoyllysine-residue succinyltransferase] S-succinyldihydrolipoyllysine (R02570, EC 2.3.1.61). Catalysed by 2-oxoglutarate dehydrogenase E2 component (dihydrolipoamide succinyltransferase): CEK71_03215.
(6) Enzyme N6-(dihydrolipoyl)lysine <=> Enzyme N6-(lipoyl)lysine. Enzyme N6-(dihydrolipoyl)lysine + NAD+ <=> Enzyme N6-(lipoyl)lysine + NADH + H+ (R07618, EC 1.8.1.4). Catalysed by dihydrolipoyl dehydrogenase: lpdA (CEK71_03210), lpdA (CEK71_06995).
(7) Succinyl-CoA <=> Succinate. ATP + Succinate + CoA <=> ADP + Orthophosphate + Succinyl-CoA (R00405, EC 6.2.1.5). Catalysed by succinyl-CoA synthetase alpha subunit: CEK71_16675; succinyl-CoA synthetase beta subunit: CEK71_16670.
(8) Succinate <=> Fumarate. Quinone + Succinate <=> Hydroquinone + Fumarate (R02164, EC 1.3.5.1). Catalysed by succinate dehydrogenase flavoprotein subunit: CEK71_07580; succinate dehydrogenase iron-sulfur subunit: CEK71_07570; succinate dehydrogenase cytochrome b subunit: sdhC (CEK71_07590); succinate dehydrogenase membrane anchor subunit: sdhD (CEK71_07585).
(9) Fumarate <=> (S)-Malate. (S)-Malate <=> Fumarate + H2O (R01082, EC 4.2.1.2). Catalysed by fumarate hydratase, class II: aspA (CEK71_04400).
(10) (S)-Malate <=> Oxaloacetate. (S)-Malate + NAD+ <=> Oxaloacetate + NADH + H+ (R00342, EC 1.1.1.37). Catalysed by malate dehydrogenase: CEK71_10725.

Reaction sequence 7
(1) L-Glutamate <=> L-Glutamyl-tRNA(Glu). tRNA(Glu) + L-Glutamate + ATP <=> L-Glutamyl-tRNA(Glu) + Diphosphate + AMP (R05578, EC 6.1.1.17). Catalysed by glutamyl-tRNA synthetase: CEK71_14190.
(2) L-Glutamyl-tRNA(Glu) <=> (S)-4-Amino-5-oxopentanoate. L-Glutamyl-tRNA(Glu) + NADPH + H+ <=> (S)-4-Amino-5-oxopentanoate + tRNA(Glu) + NADP+ (R04109, EC 1.2.1.70). Catalysed by glutamyl-tRNA reductase: CEK71_19860.
(3) (S)-4-Amino-5-oxopentanoate <=> 5-Aminolevulinate. 5-Aminolevulinate <=> (S)-4-Amino-5-oxopentanoate (R02272, EC 5.4.3.8). Catalysed by glutamate-1-semialdehyde 2,1-aminomutase: hemL (CEK71_10560).
(4) 5-Aminolevulinate <=> Porphobilinogen. 2 5-Aminolevulinate <=> Porphobilinogen + 2 H2O (R00036, EC 4.2.1.24). Catalysed by porphobilinogen synthase: CEK71_15160.
(5) Porphobilinogen <=> Hydroxymethylbilane. 4 Porphobilinogen + H2O <=> Hydroxymethylbilane + 4 Ammonia (R00084, EC 2.5.1.61). Catalysed by hydroxymethylbilane synthase: CEK71_07280.
(6) Hydroxymethylbilane <=> Uroporphyrinogen III. Hydroxymethylbilane <=> Uroporphyrinogen III + H2O (R03165, EC 4.2.1.75). Catalysed by uroporphyrinogen-III synthase: CEK71_07275.
(7) Uroporphyrinogen III <=> Coproporphyrinogen III. Uroporphyrinogen III <=> Coproporphyrinogen III + 4 CO2 (R03197, EC 4.1.1.37). Catalysed by uroporphyrinogen decarboxylase: CEK71_16220, CEK71_19120.
(8) Coproporphyrinogen III <=> Protoporphyrinogen IX. Coproporphyrinogen III + Oxygen <=> Protoporphyrinogen IX + 2 CO2 + 2 H2O (R03220, EC 1.3.3.3). Catalysed by coproporphyrinogen III oxidase: CEK71_08895.
(9) Protoporphyrinogen IX <=> Protoporphyrin. Protoporphyrinogen IX + 3 Acceptor <=> Protoporphyrin + 3 Reduced acceptor (R12605, EC 1.3.99.-). Catalysed by protoporphyrinogen IX oxidase: CEK71_18435.
(10) Protoporphyrin <=> Heme. Protoporphyrin + Fe2+ <=> Heme + 2 H+ (R00310, EC 4.98.1.1). Catalysed by protoporphyrin/coproporphyrin ferrochelatase: CEK71_12250.

Reaction sequence 8
(1) Cob(II)yrinate a,c diamide <=> Adenosyl cobyrinate a,c diamide. 2 ATP + 2 Cob(II)yrinate a,c diamide + [Reduced NADPH---hemoprotein reductase] <=> 2 Triphosphate + 2 Adenosyl cobyrinate a,c diamide + [Oxidized NADPH---hemoprotein reductase] (R12184, EC 2.5.1.17). Catalysed by cob(I)alamin adenosyltransferase: cobO (CEK71_08740).
(2) Adenosyl cobyrinate a,c diamide <=> Adenosyl cobyrinate hexaamide. Adenosyl cobyrinate a,c diamide + 4 L-Glutamine + 4 ATP + 4 H2O <=> Adenosyl cobyrinate hexaamide + 4 L-Glutamate + 4 Orthophosphate + 4 ADP (R05225, EC 6.3.5.10). Catalysed by adenosylcobyric acid synthase: CEK71_11400.
(3) Adenosyl cobyrinate hexaamide <=> Adenosyl cobinamide. ATP + Adenosyl cobyrinate hexaamide + (R)-1-Aminopropan-2-ol <=> ADP + Orthophosphate + Adenosyl cobinamide (R07302, EC 6.3.1.10). Catalysed by adenosylcobinamide-phosphate synthase: cobD (CEK71_11405).
(4) Adenosyl cobinamide <=> Adenosyl cobinamide phosphate. Adenosyl cobinamide + ATP <=> Adenosyl cobinamide phosphate + ADP (R05221, EC 2.7.1.156). Catalysed by adenosylcobinamide kinase / adenosylcobinamide-phosphate guanylyltransferase: CEK71_15495. Alternatively: Adenosyl cobinamide + GTP <=> Adenosyl cobinamide phosphate + GDP (R06558, EC 2.7.1.156). Catalysed by adenosylcobinamide kinase / adenosylcobinamide-phosphate guanylyltransferase: CEK71_15495.
- Alternative to steps 3-4: Adenosyl cobyrinate hexaamide <=> Adenosyl cobinamide phosphate. Adenosyl cobyrinate hexaamide + D-1-Aminopropan-2-ol O-phosphate + ATP <=> Adenosyl cobinamide phosphate + ADP + Orthophosphate (R06529, EC 6.3.1.10). Catalysed by adenosylcobinamide-phosphate synthase: cobD.
(5) Adenosyl cobinamide phosphate <=> Adenosine-GDP-cobinamide. Adenosyl cobinamide phosphate + GTP <=> Adenosine-GDP-cobinamide + Diphosphate (R05222, EC 2.7.7.62). Catalysed by adenosylcobinamide kinase / adenosylcobinamide-phosphate guanylyltransferase: CEK71_15495.
(6) New starting compound: Dimethylbenzimidazole <=> N1-(5-Phospho-alpha-D-ribosyl)-5,6-dimethylbenzimidazole. Nicotinate D-ribonucleotide + Dimethylbenzimidazole <=> Nicotinate + N1-(5-Phospho-alpha-D-ribosyl)-5,6-dimethylbenzimidazole + H+ (R04148, EC 2.4.2.21). Catalysed by nicotinate-nucleotide--dimethylbenzimidazole phosphoribosyltransferase: cobT (CEK71_07160).
(7) N1-(5-Phospho-alpha-D-ribosyl)-5,6-dimethylbenzimidazole <=> alpha-Ribazole. N1-(5-Phospho-alpha-D-ribosyl)-5,6-dimethylbenzimidazole + H2O <=> alpha-Ribazole + Orthophosphate (R04594, EC 3.1.3.73). Catalysed by alpha-ribazole phosphatase: CEK71_15490.
(8) Adenosine-GDP-cobinamide + alpha-Ribazole <=> Cobamide coenzyme. Cobamide coenzyme + GMP <=> Adenosine-GDP-cobinamide + alpha-Ribazole (R05223, EC 2.7.8.26). Catalysed by adenosylcobinamide-GDP ribazoletransferase: cobS (CEK71_15485).

Reaction sequence 9
(1) Malonyl-[acyl-carrier protein] <=> Malonyl-[acp] methyl ester. S-Adenosyl-L-methionine + Malonyl-[acyl-carrier protein] <=> S-Adenosyl-L-homocysteine + Malonyl-[acp] methyl ester (R09543, EC 2.1.1.197). Catalysed by malonyl-CoA O-methyltransferase: bioC (CEK71_18740).
(2) Malonyl-[acp] methyl ester <=> 3-Ketoglutaryl-[acp] methyl ester. Malonyl-[acp] methyl ester + Malonyl-[acyl-carrier protein] <=> 3-Ketoglutaryl-[acp] methyl ester + CO2 + Acyl-carrier protein (R10115, EC 2.3.1.179, 2.3.1.41). Catalysed by 3-oxoacyl-[acyl-carrier-protein] synthase I: CEK71_12545; 3-oxoacyl-[acyl-carrier-protein] synthase II: fabF.
(3) 3-Ketoglutaryl-[acp] methyl ester <=> 3-Hydroxyglutaryl-[acp] methyl ester. 3-Ketoglutaryl-[acp] methyl ester + NADPH + H+ <=> 3-Hydroxyglutaryl-[acp] methyl ester + NADP+ (R10116, EC 1.1.1.100). Catalysed by 3-oxoacyl-[acyl-carrier protein] reductase: CEK71_02815, fabG.
(4) 3-Hydroxyglutaryl-[acp] methyl ester <=> Enoylglutaryl-[acp] methyl ester. 3-Hydroxyglutaryl-[acp] methyl ester <=> Enoylglutaryl-[acp] methyl ester + H2O (R10117, EC 4.2.1.59). Catalysed by 3-hydroxyacyl-[acyl-carrier-protein] dehydratase: fabZ.
(5) Enoylglutaryl-[acp] methyl ester <=> Glutaryl-[acp] methyl ester. Enoylglutaryl-[acp] methyl ester + NADPH + H+ <=> Glutaryl-[acp] methyl ester + NADP+ (R10118, EC 1.3.1.10). Catalysed by enoyl-[acyl-carrier protein] reductase I: CEK71_09420.
(6) Glutaryl-[acp] methyl ester <=> 3-Ketopimeloyl-[acp] methyl ester. Glutaryl-[acp] methyl ester + Malonyl-[acyl-carrier protein] <=> 3-Ketopimeloyl-[acp] methyl ester + CO2 + Acyl-carrier protein (R10119, EC 2.3.1.179, 2.3.1.41). Catalysed by 3-oxoacyl-[acyl-carrier-protein] synthase I: CEK71_12545; 3-oxoacyl-[acyl-carrier-protein] synthase II: fabF.

This pathway is Metabolic pathways - Methylovulum psychrotolerans.
KEGG pathway mpsy01100
Class: Pathway map
